# Vancomycin resistance - Pseudomonas sp. MRSN12121
KEGG pathway psem01502
Organism: Pseudomonas sp. MRSN12121 (Prokaryotes > Bacteria > other Gammaproteobacteria > Pseudomonas)
Projected from a reference pathway through KEGG orthologs, so not all of it need apply to this organism.
Class: Human Diseases > Drug resistance: antimicrobial

Vancomycin (VCM) is a glycopeptide antibiotic agent that inhibits the synthesis of peptidolgycan in the production of bacterial cell walls. It is active in most Gram-positive bacteria and acts by binding to the D-Ala-D-Ala C-terminus of pentapeptide, thus blocking the addition of subunits to the peptidoglycan backbone. The resistance to VCM was first described among enterococci in the late 1980s in Europe. Subsequently, vancomycin-resistant enteococci (VRE) have been observed in many countries. The genes encoding resistance are carried on plasmids that can tranfer themselves from cell to cell and on tranponsons that can jump from plamids to the chromosome. Up to now, at least six resistance operon types are characterized, namely VanA, VanB, VanC, VanD, VanE and VanG. The VanA and VanB operons are detected on plasmids or in the chromosome, whereas the rest are found in the chromosome. In addition, Streptomyces, which is non-pathogenic, non-glycopeptide-producing actinomycete, also shows high-level resistance to VCM. In Streptomyces, novel genes (vanK and vanJ) are characterized with no counterparts found in the resistance clusters of pathogenic bacteria. The expression of vancomycin resistance pathway is induced by the VanS-VanR two component system, and D-Ala-D-Lac or D-Ala-D-Ser dipsipeptides are formed in place of D-Ala-D-Ala dipeptide. Thus, VCM cannot bind to pentadepsipeptide[D-Lac] or pentadepsipeptide[D-Ser]. The D-Ala-D-Lac variation shows high levels of resistance to VCM, especially in VanA type, wheras the D-Ala-D-Ser variation shows low levels of resistance. The modified pepidoglycan can interact with cross-linking enzymes (PBPs), thus cell wall is successfully formed.

[Genes]
TO66_25700: D-alanine--D-alanine ligase [K01921; EC 6.3.2.4]
TO66_26390: D-alanine--D-alanine ligase [K01921; EC 6.3.2.4]
alr (TO66_30740): alanine racemase [K01775; EC 5.1.1.1]
TO66_25730: UDP-N-acetylmuramoyl-tripeptide--D-alanyl-D-alanine ligase [K01929; EC 6.3.2.10]
TO66_25725: phospho-N-acetylmuramoyl-pentapeptide-transferase [K01000; EC 2.7.8.13]
murG (TO66_25710): UDP-diphospho-muramoylpentapeptide beta-N-acetylglucosaminyltransferase [K02563; EC 2.4.1.227]
